Organism: Homo sapiens

Associated metabolites:
PC(20:4(6E,8Z,11Z,14Z)+=O(5)/22:0); PC(20:4(6E,8Z,11Z,14Z)+=O(5)/22:1(13Z)); PC(20:4(6E,8Z,11Z,14Z)+=O(5)/22:2(13Z,16Z)); PC(20:4(6E,8Z,11Z,14Z)+=O(5)/22:3(10Z,13Z,16Z)); PC(20:4(6E,8Z,11Z,14Z)+=O(5)/22:4(7Z,10Z,13Z,16Z)); PC(20:4(6E,8Z,11Z,14Z)+=O(5)/22:5(4Z,7Z,10Z,13Z,16Z)); PC(20:4(6E,8Z,11Z,14Z)+=O(5)/22:5(7Z,10Z,13Z,16Z,19Z)); PC(20:4(6E,8Z,11Z,14Z)+=O(5)/22:6(4Z,7Z,10Z,13Z,16Z,19Z)); PC(20:4(6E,8Z,11Z,14Z)+=O(5)/24:0); PC(20:4(6E,8Z,11Z,14Z)+=O(5)/24:1(15Z)); PC(20:4(6E,8Z,11Z,14Z)+=O(5)/2:0); PC(20:4(6E,8Z,11Z,14Z)+=O(5)/DiMe(11,3)); PC(20:4(6E,8Z,11Z,14Z)+=O(5)/DiMe(11,5)); PC(20:4(6E,8Z,11Z,14Z)+=O(5)/DiMe(13,5)); PC(20:4(6E,8Z,11Z,14Z)+=O(5)/DiMe(9,3)); PC(20:4(6E,8Z,11Z,14Z)+=O(5)/DiMe(9,5)); PC(20:4(6E,8Z,11Z,14Z)+=O(5)/P-16:0); PC(20:4(6E,8Z,11Z,14Z)+=O(5)/P-18:0); PC(20:4(6E,8Z,11Z,14Z)+=O(5)/P-18:1(11Z)); PC(20:4(6E,8Z,11Z,14Z)+=O(5)/P-18:1(9Z)); PC(20:4(6E,8Z,11Z,14Z)-OH(5S)/14:0); PC(20:4(6E,8Z,11Z,14Z)-OH(5S)/14:1(9Z)); PC(20:4(6E,8Z,11Z,14Z)-OH(5S)/15:0); PC(20:4(6E,8Z,11Z,14Z)-OH(5S)/16:0); PC(20:4(6E,8Z,11Z,14Z)-OH(5S)/16:1(9Z)); PC(20:4(6E,8Z,11Z,14Z)-OH(5S)/17:0); PC(20:4(6E,8Z,11Z,14Z)-OH(5S)/18:0); PC(20:4(6E,8Z,11Z,14Z)-OH(5S)/18:1(11Z)); PC(20:4(6E,8Z,11Z,14Z)-OH(5S)/18:1(9Z)); PC(20:4(6E,8Z,11Z,14Z)-OH(5S)/18:2(9Z,12Z)); PC(20:4(6E,8Z,11Z,14Z)-OH(5S)/18:3(6Z,9Z,12Z)); PC(20:4(6E,8Z,11Z,14Z)-OH(5S)/18:3(9Z,12Z,15Z)); PC(20:4(6E,8Z,11Z,14Z)-OH(5S)/18:4(6Z,9Z,12Z,15Z)); PC(20:4(6E,8Z,11Z,14Z)-OH(5S)/20:0); PC(20:4(6E,8Z,11Z,14Z)-OH(5S)/20:1(11Z)); PC(20:4(6E,8Z,11Z,14Z)-OH(5S)/20:2(11Z,14Z)); PC(20:4(6E,8Z,11Z,14Z)-OH(5S)/20:3(5Z,8Z,11Z)); PC(20:4(6E,8Z,11Z,14Z)-OH(5S)/20:3(8Z,11Z,14Z)); PC(20:4(6E,8Z,11Z,14Z)-OH(5S)/20:4(5Z,8Z,11Z,14Z)); PC(20:4(6E,8Z,11Z,14Z)-OH(5S)/20:4(8Z,11Z,14Z,17Z)); PC(20:4(6E,8Z,11Z,14Z)-OH(5S)/20:5(5Z,8Z,11Z,14Z,17Z)); PC(20:4(6E,8Z,11Z,14Z)-OH(5S)/22:0); PC(20:4(6E,8Z,11Z,14Z)-OH(5S)/22:1(13Z)); PC(20:4(6E,8Z,11Z,14Z)-OH(5S)/22:2(13Z,16Z)); PC(20:4(6E,8Z,11Z,14Z)-OH(5S)/22:3(10Z,13Z,16Z)); PC(20:4(6E,8Z,11Z,14Z)-OH(5S)/22:4(7Z,10Z,13Z,16Z)); PC(20:4(6E,8Z,11Z,14Z)-OH(5S)/22:5(4Z,7Z,10Z,13Z,16Z)); PC(20:4(6E,8Z,11Z,14Z)-OH(5S)/22:5(7Z,10Z,13Z,16Z,19Z)); PC(20:4(6E,8Z,11Z,14Z)-OH(5S)/22:6(4Z,7Z,10Z,13Z,16Z,19Z)); PC(20:4(6E,8Z,11Z,14Z)-OH(5S)/24:0); PC(20:4(6E,8Z,11Z,14Z)-OH(5S)/24:1(15Z)); PC(20:4(6E,8Z,11Z,14Z)-OH(5S)/2:0); PC(20:4(6E,8Z,11Z,14Z)-OH(5S)/DiMe(11,3)); PC(20:4(6E,8Z,11Z,14Z)-OH(5S)/DiMe(11,5)); PC(20:4(6E,8Z,11Z,14Z)-OH(5S)/DiMe(13,5)); PC(20:4(6E,8Z,11Z,14Z)-OH(5S)/DiMe(9,3)); PC(20:4(6E,8Z,11Z,14Z)-OH(5S)/DiMe(9,5)); PC(20:4(6E,8Z,11Z,14Z)-OH(5S)/P-16:0); PC(20:4(6E,8Z,11Z,14Z)-OH(5S)/P-18:0); PC(20:4(6E,8Z,11Z,14Z)-OH(5S)/P-18:1(11Z)); PC(20:4(6E,8Z,11Z,14Z)-OH(5S)/P-18:1(9Z)); PC(20:4(6Z,8E,10E,14Z)-2OH(5S,12R)/14:0); PC(20:4(6Z,8E,10E,14Z)-2OH(5S,12R)/14:1(9Z)); PC(20:4(6Z,8E,10E,14Z)-2OH(5S,12R)/15:0); PC(20:4(6Z,8E,10E,14Z)-2OH(5S,12R)/16:0); PC(20:4(6Z,8E,10E,14Z)-2OH(5S,12R)/16:1(9Z)); PC(20:4(6Z,8E,10E,14Z)-2OH(5S,12R)/17:0); PC(20:4(6Z,8E,10E,14Z)-2OH(5S,12R)/18:0); PC(20:4(6Z,8E,10E,14Z)-2OH(5S,12R)/18:1(11Z)); PC(20:4(6Z,8E,10E,14Z)-2OH(5S,12R)/18:1(9Z)); PC(20:4(6Z,8E,10E,14Z)-2OH(5S,12R)/18:2(9Z,12Z)); PC(20:4(6Z,8E,10E,14Z)-2OH(5S,12R)/18:3(6Z,9Z,12Z)); PC(20:4(6Z,8E,10E,14Z)-2OH(5S,12R)/18:3(9Z,12Z,15Z)); PC(20:4(6Z,8E,10E,14Z)-2OH(5S,12R)/18:4(6Z,9Z,12Z,15Z)); PC(20:4(6Z,8E,10E,14Z)-2OH(5S,12R)/20:0); PC(20:4(6Z,8E,10E,14Z)-2OH(5S,12R)/20:1(11Z)); PC(20:4(6Z,8E,10E,14Z)-2OH(5S,12R)/20:2(11Z,14Z)); PC(20:4(6Z,8E,10E,14Z)-2OH(5S,12R)/20:3(5Z,8Z,11Z)); PC(20:4(6Z,8E,10E,14Z)-2OH(5S,12R)/20:3(8Z,11Z,14Z)); PC(20:4(6Z,8E,10E,14Z)-2OH(5S,12R)/20:4(5Z,8Z,11Z,14Z)); PC(20:4(6Z,8E,10E,14Z)-2OH(5S,12R)/20:4(8Z,11Z,14Z,17Z)); PC(20:4(6Z,8E,10E,14Z)-2OH(5S,12R)/20:5(5Z,8Z,11Z,14Z,17Z)); PC(20:4(6Z,8E,10E,14Z)-2OH(5S,12R)/22:0); PC(20:4(6Z,8E,10E,14Z)-2OH(5S,12R)/22:1(13Z)); PC(20:4(6Z,8E,10E,14Z)-2OH(5S,12R)/22:2(13Z,16Z)); PC(20:4(6Z,8E,10E,14Z)-2OH(5S,12R)/22:3(10Z,13Z,16Z)); PC(20:4(6Z,8E,10E,14Z)-2OH(5S,12R)/22:4(7Z,10Z,13Z,16Z)); PC(20:4(6Z,8E,10E,14Z)-2OH(5S,12R)/22:5(4Z,7Z,10Z,13Z,16Z)); PC(20:4(6Z,8E,10E,14Z)-2OH(5S,12R)/22:5(7Z,10Z,13Z,16Z,19Z)); PC(20:4(6Z,8E,10E,14Z)-2OH(5S,12R)/22:6(4Z,7Z,10Z,13Z,16Z,19Z)); PC(20:4(6Z,8E,10E,14Z)-2OH(5S,12R)/24:0); PC(20:4(6Z,8E,10E,14Z)-2OH(5S,12R)/24:1(15Z)); PC(20:4(6Z,8E,10E,14Z)-2OH(5S,12R)/2:0); PC(20:4(6Z,8E,10E,14Z)-2OH(5S,12R)/DiMe(11,3)); PC(20:4(6Z,8E,10E,14Z)-2OH(5S,12R)/DiMe(11,5)); PC(20:4(6Z,8E,10E,14Z)-2OH(5S,12R)/DiMe(13,5)); PC(20:4(6Z,8E,10E,14Z)-2OH(5S,12R)/DiMe(9,3)); PC(20:4(6Z,8E,10E,14Z)-2OH(5S,12R)/DiMe(9,5)); PC(20:4(6Z,8E,10E,14Z)-2OH(5S,12R)/P-16:0); PC(20:4(6Z,8E,10E,14Z)-2OH(5S,12R)/P-18:0); PC(20:4(6Z,8E,10E,14Z)-2OH(5S,12R)/P-18:1(11Z)); PC(20:4(6Z,8E,10E,14Z)-2OH(5S,12R)/P-18:1(9Z)); PC(20:4(7E,9E,11Z,13E)-3OH(5S,6R,15S)/14:0); PC(20:4(7E,9E,11Z,13E)-3OH(5S,6R,15S)/14:1(9Z)); PC(20:4(7E,9E,11Z,13E)-3OH(5S,6R,15S)/15:0); PC(20:4(7E,9E,11Z,13E)-3OH(5S,6R,15S)/16:0); PC(20:4(7E,9E,11Z,13E)-3OH(5S,6R,15S)/16:1(9Z)); PC(20:4(7E,9E,11Z,13E)-3OH(5S,6R,15S)/17:0); PC(20:4(7E,9E,11Z,13E)-3OH(5S,6R,15S)/18:0); PC(20:4(7E,9E,11Z,13E)-3OH(5S,6R,15S)/18:1(11Z)); PC(20:4(7E,9E,11Z,13E)-3OH(5S,6R,15S)/18:1(9Z)); PC(20:4(7E,9E,11Z,13E)-3OH(5S,6R,15S)/18:2(9Z,12Z)); PC(20:4(7E,9E,11Z,13E)-3OH(5S,6R,15S)/18:3(6Z,9Z,12Z)); PC(20:4(7E,9E,11Z,13E)-3OH(5S,6R,15S)/18:3(9Z,12Z,15Z)); PC(20:4(7E,9E,11Z,13E)-3OH(5S,6R,15S)/18:4(6Z,9Z,12Z,15Z)); PC(20:4(7E,9E,11Z,13E)-3OH(5S,6R,15S)/20:0); PC(20:4(7E,9E,11Z,13E)-3OH(5S,6R,15S)/20:1(11Z)); PC(20:4(7E,9E,11Z,13E)-3OH(5S,6R,15S)/20:2(11Z,14Z)); PC(20:4(7E,9E,11Z,13E)-3OH(5S,6R,15S)/20:3(5Z,8Z,11Z)); PC(20:4(7E,9E,11Z,13E)-3OH(5S,6R,15S)/20:3(8Z,11Z,14Z)); PC(20:4(7E,9E,11Z,13E)-3OH(5S,6R,15S)/20:4(5Z,8Z,11Z,14Z)); PC(20:4(7E,9E,11Z,13E)-3OH(5S,6R,15S)/20:4(8Z,11Z,14Z,17Z)); PC(20:4(7E,9E,11Z,13E)-3OH(5S,6R,15S)/20:5(5Z,8Z,11Z,14Z,17Z)); PC(20:4(7E,9E,11Z,13E)-3OH(5S,6R,15S)/22:0); PC(20:4(7E,9E,11Z,13E)-3OH(5S,6R,15S)/22:1(13Z)); PC(20:4(7E,9E,11Z,13E)-3OH(5S,6R,15S)/22:2(13Z,16Z)); PC(20:4(7E,9E,11Z,13E)-3OH(5S,6R,15S)/22:3(10Z,13Z,16Z)); PC(20:4(7E,9E,11Z,13E)-3OH(5S,6R,15S)/22:4(7Z,10Z,13Z,16Z)); PC(20:4(7E,9E,11Z,13E)-3OH(5S,6R,15S)/22:5(4Z,7Z,10Z,13Z,16Z)); PC(20:4(7E,9E,11Z,13E)-3OH(5S,6R,15S)/22:5(7Z,10Z,13Z,16Z,19Z)); PC(20:4(7E,9E,11Z,13E)-3OH(5S,6R,15S)/22:6(4Z,7Z,10Z,13Z,16Z,19Z)); PC(20:4(7E,9E,11Z,13E)-3OH(5S,6R,15S)/24:0); PC(20:4(7E,9E,11Z,13E)-3OH(5S,6R,15S)/24:1(15Z)); PC(20:4(7E,9E,11Z,13E)-3OH(5S,6R,15S)/2:0); PC(20:4(7E,9E,11Z,13E)-3OH(5S,6R,15S)/DiMe(11,3)); PC(20:4(7E,9E,11Z,13E)-3OH(5S,6R,15S)/DiMe(11,5)); PC(20:4(7E,9E,11Z,13E)-3OH(5S,6R,15S)/DiMe(13,5)); PC(20:4(7E,9E,11Z,13E)-3OH(5S,6R,15S)/DiMe(9,3)); PC(20:4(7E,9E,11Z,13E)-3OH(5S,6R,15S)/DiMe(9,5)); PC(20:4(7E,9E,11Z,13E)-3OH(5S,6R,15S)/P-16:0); PC(20:4(7E,9E,11Z,13E)-3OH(5S,6R,15S)/P-18:0); PC(20:4(7E,9E,11Z,13E)-3OH(5S,6R,15S)/P-18:1(11Z)); PC(20:4(7E,9E,11Z,13E)-3OH(5S,6R,15S)/P-18:1(9Z)); PC(20:4(8Z,11Z,14Z,17Z)-2OH(5S,6R)/14:0); PC(20:4(8Z,11Z,14Z,17Z)-2OH(5S,6R)/14:1(9Z)); PC(20:4(8Z,11Z,14Z,17Z)-2OH(5S,6R)/15:0); PC(20:4(8Z,11Z,14Z,17Z)-2OH(5S,6R)/16:0); PC(20:4(8Z,11Z,14Z,17Z)-2OH(5S,6R)/16:1(9Z)); PC(20:4(8Z,11Z,14Z,17Z)-2OH(5S,6R)/17:0); PC(20:4(8Z,11Z,14Z,17Z)-2OH(5S,6R)/18:0); PC(20:4(8Z,11Z,14Z,17Z)-2OH(5S,6R)/18:1(11Z)); PC(20:4(8Z,11Z,14Z,17Z)-2OH(5S,6R)/18:1(9Z)); PC(20:4(8Z,11Z,14Z,17Z)-2OH(5S,6R)/18:2(9Z,12Z)); PC(20:4(8Z,11Z,14Z,17Z)-2OH(5S,6R)/18:3(6Z,9Z,12Z)); PC(20:4(8Z,11Z,14Z,17Z)-2OH(5S,6R)/18:3(9Z,12Z,15Z)); PC(20:4(8Z,11Z,14Z,17Z)-2OH(5S,6R)/18:4(6Z,9Z,12Z,15Z)); PC(20:4(8Z,11Z,14Z,17Z)-2OH(5S,6R)/20:0); PC(20:4(8Z,11Z,14Z,17Z)-2OH(5S,6R)/20:1(11Z)); PC(20:4(8Z,11Z,14Z,17Z)-2OH(5S,6R)/20:2(11Z,14Z)); PC(20:4(8Z,11Z,14Z,17Z)-2OH(5S,6R)/20:3(5Z,8Z,11Z)); PC(20:4(8Z,11Z,14Z,17Z)-2OH(5S,6R)/20:3(8Z,11Z,14Z)); PC(20:4(8Z,11Z,14Z,17Z)-2OH(5S,6R)/20:4(5Z,8Z,11Z,14Z)); PC(20:4(8Z,11Z,14Z,17Z)-2OH(5S,6R)/20:4(8Z,11Z,14Z,17Z)); PC(20:4(8Z,11Z,14Z,17Z)-2OH(5S,6R)/20:5(5Z,8Z,11Z,14Z,17Z)); PC(20:4(8Z,11Z,14Z,17Z)-2OH(5S,6R)/22:0); PC(20:4(8Z,11Z,14Z,17Z)-2OH(5S,6R)/22:1(13Z)); PC(20:4(8Z,11Z,14Z,17Z)-2OH(5S,6R)/22:2(13Z,16Z)); PC(20:4(8Z,11Z,14Z,17Z)-2OH(5S,6R)/22:3(10Z,13Z,16Z)); PC(20:4(8Z,11Z,14Z,17Z)-2OH(5S,6R)/22:4(7Z,10Z,13Z,16Z)); PC(20:4(8Z,11Z,14Z,17Z)-2OH(5S,6R)/22:5(4Z,7Z,10Z,13Z,16Z)); PC(20:4(8Z,11Z,14Z,17Z)-2OH(5S,6R)/22:5(7Z,10Z,13Z,16Z,19Z)); PC(20:4(8Z,11Z,14Z,17Z)-2OH(5S,6R)/22:6(4Z,7Z,10Z,13Z,16Z,19Z)); PC(20:4(8Z,11Z,14Z,17Z)-2OH(5S,6R)/24:0); PC(20:4(8Z,11Z,14Z,17Z)-2OH(5S,6R)/24:1(15Z)); PC(20:4(8Z,11Z,14Z,17Z)-2OH(5S,6R)/2:0); PC(20:4(8Z,11Z,14Z,17Z)-2OH(5S,6R)/DiMe(11,3)); PC(20:4(8Z,11Z,14Z,17Z)-2OH(5S,6R)/DiMe(11,5)); PC(20:4(8Z,11Z,14Z,17Z)-2OH(5S,6R)/DiMe(13,5)); PC(20:4(8Z,11Z,14Z,17Z)-2OH(5S,6R)/DiMe(9,3)); PC(20:4(8Z,11Z,14Z,17Z)-2OH(5S,6R)/DiMe(9,5)); PC(20:4(8Z,11Z,14Z,17Z)-2OH(5S,6R)/P-16:0); PC(20:4(8Z,11Z,14Z,17Z)-2OH(5S,6R)/P-18:0); PC(20:4(8Z,11Z,14Z,17Z)-2OH(5S,6R)/P-18:1(11Z)); PC(20:4(8Z,11Z,14Z,17Z)-2OH(5S,6R)/P-18:1(9Z)); PC(20:4(8Z,11Z,14Z,17Z)/18:1(12Z)-2OH(9,10)); PC(20:4(8Z,11Z,14Z,17Z)/18:1(12Z)-O(9S,10R)); PC(20:4(8Z,11Z,14Z,17Z)/18:1(9Z)-O(12,13)); PC(20:4(8Z,11Z,14Z,17Z)/18:2(10E,12Z)+=O(9)); PC(20:4(8Z,11Z,14Z,17Z)/18:2(9Z,11E)+=O(13)); PC(20:4(8Z,11Z,14Z,17Z)/18:3(10,12,15)-OH(9)); PC(20:4(8Z,11Z,14Z,17Z)/18:3(9,11,15)-OH(13)); PC(20:4(8Z,11Z,14Z,17Z)/20:3(5Z,11Z,14Z)-O(8,9)); PC(20:4(8Z,11Z,14Z,17Z)/20:3(5Z,8Z,11Z)-O(14R,15S)); PC(20:4(8Z,11Z,14Z,17Z)/20:3(5Z,8Z,14Z)-O(11S,12R)); PC(20:4(8Z,11Z,14Z,17Z)/20:3(6,8,11)-OH(5)); PC(20:4(8Z,11Z,14Z,17Z)/20:3(8Z,11Z,14Z)-2OH(5,6)); PC(20:4(8Z,11Z,14Z,17Z)/20:3(8Z,11Z,14Z)-O(5,6)); PC(20:4(8Z,11Z,14Z,17Z)/20:4(5E,8Z,12Z,14Z)-OH(11R)); PC(20:4(8Z,11Z,14Z,17Z)/20:4(5Z,7E,11Z,14Z)-OH(9)); PC(20:4(8Z,11Z,14Z,17Z)/20:4(5Z,8Z,10E,14Z)-OH(12S)); PC(20:4(8Z,11Z,14Z,17Z)/20:4(5Z,8Z,11Z,13E)+=O(15)); PC(20:4(8Z,11Z,14Z,17Z)/20:4(5Z,8Z,11Z,13E)-OH(15S)); PC(20:4(8Z,11Z,14Z,17Z)/20:4(5Z,8Z,11Z,14Z)-OH(16R)); PC(20:4(8Z,11Z,14Z,17Z)/20:4(5Z,8Z,11Z,14Z)-OH(17)); PC(20:4(8Z,11Z,14Z,17Z)/20:4(5Z,8Z,11Z,14Z)-OH(18R)); PC(20:4(8Z,11Z,14Z,17Z)/20:4(5Z,8Z,11Z,14Z)-OH(19S)); PC(20:4(8Z,11Z,14Z,17Z)/20:4(5Z,8Z,11Z,14Z)-OH(20)); PC(20:4(8Z,11Z,14Z,17Z)/20:4(6E,8Z,11Z,13E)-2OH(5S,15S)); PC(20:4(8Z,11Z,14Z,17Z)/20:4(6E,8Z,11Z,14Z)+=O(5)); PC(20:4(8Z,11Z,14Z,17Z)/20:4(6E,8Z,11Z,14Z)-OH(5S)); PC(20:4(8Z,11Z,14Z,17Z)/20:4(6Z,8E,10E,14Z)-2OH(5S,12R)); PC(20:4(8Z,11Z,14Z,17Z)/20:4(7E,9E,11Z,13E)-3OH(5S,6R,15S)); PC(20:4(8Z,11Z,14Z,17Z)/20:4(8Z,11Z,14Z,17Z)-2OH(5S,6R)); PC(20:4(8Z,11Z,14Z,17Z)/20:5(5Z,8Z,10E,14Z,17Z)-OH(12)); PC(20:4(8Z,11Z,14Z,17Z)/20:5(5Z,8Z,11Z,14Z,16E)-OH(18)); PC(20:4(8Z,11Z,14Z,17Z)/20:5(5Z,8Z,11Z,14Z,16E)-OH(18R)); PC(20:4(8Z,11Z,14Z,17Z)/20:5(6E,8Z,11Z,14Z,17Z)-OH(5)); PC(20:4(8Z,11Z,14Z,17Z)/20:5(7Z,9Z,11E,13E,17Z)-3OH(5,6,15)); PC(20:4(8Z,11Z,14Z,17Z)/22:5(4Z,7Z,10Z,13Z,19Z)-O(16,17)); PC(20:4(8Z,11Z,14Z,17Z)/22:6(4Z,7Z,10Z,12E,16Z,19Z)-OH(14)); PC(20:4(8Z,11Z,14Z,17Z)/22:6(4Z,7Z,10Z,13E,15E,19Z)-OH(17)); PC(20:4(8Z,11Z,14Z,17Z)/22:6(4Z,7Z,11E,13Z,15E,19Z)-2OH(10S,17)); PC(20:4(8Z,11Z,14Z,17Z)/22:6(4Z,8Z,10Z,13Z,16Z,19Z)-OH(7)); PC(20:4(8Z,11Z,14Z,17Z)/22:6(5Z,7Z,10Z,13Z,16Z,19Z)-OH(4)); PC(20:4(8Z,11Z,14Z,17Z)/22:6(5Z,8E,10Z,13Z,15E,19Z)-2OH(7S, 17S)); PC(20:4(8Z,11Z,14Z,17Z)/5-iso PGF2VI); PC(20:4(8Z,11Z,14Z,17Z)/6 keto-PGF1alpha); PC(20:4(8Z,11Z,14Z,17Z)/LTE4); PC(20:4(8Z,11Z,14Z,17Z)/PGD1); PC(20:4(8Z,11Z,14Z,17Z)/PGD2); PC(20:4(8Z,11Z,14Z,17Z)/PGE1); PC(20:4(8Z,11Z,14Z,17Z)/PGE2); PC(20:4(8Z,11Z,14Z,17Z)/PGF1alpha); PC(20:4(8Z,11Z,14Z,17Z)/PGF2alpha); PC(20:4(8Z,11Z,14Z,17Z)/PGJ2); PC(20:4(8Z,11Z,14Z,17Z)/TXB2); PC(20:5(5Z,8Z,10E,14Z,17Z)-OH(12)/14:0); PC(20:5(5Z,8Z,10E,14Z,17Z)-OH(12)/14:1(9Z)); PC(20:5(5Z,8Z,10E,14Z,17Z)-OH(12)/15:0); PC(20:5(5Z,8Z,10E,14Z,17Z)-OH(12)/16:0); PC(20:5(5Z,8Z,10E,14Z,17Z)-OH(12)/16:1(9Z)); PC(20:5(5Z,8Z,10E,14Z,17Z)-OH(12)/17:0); PC(20:5(5Z,8Z,10E,14Z,17Z)-OH(12)/18:0); PC(20:5(5Z,8Z,10E,14Z,17Z)-OH(12)/18:1(11Z)); PC(20:5(5Z,8Z,10E,14Z,17Z)-OH(12)/18:1(9Z)); PC(20:5(5Z,8Z,10E,14Z,17Z)-OH(12)/18:2(9Z,12Z)); PC(20:5(5Z,8Z,10E,14Z,17Z)-OH(12)/18:3(6Z,9Z,12Z)); PC(20:5(5Z,8Z,10E,14Z,17Z)-OH(12)/18:3(9Z,12Z,15Z)); PC(20:5(5Z,8Z,10E,14Z,17Z)-OH(12)/18:4(6Z,9Z,12Z,15Z)); PC(20:5(5Z,8Z,10E,14Z,17Z)-OH(12)/20:0); PC(20:5(5Z,8Z,10E,14Z,17Z)-OH(12)/20:1(11Z)); PC(20:5(5Z,8Z,10E,14Z,17Z)-OH(12)/20:2(11Z,14Z)); PC(20:5(5Z,8Z,10E,14Z,17Z)-OH(12)/20:3(5Z,8Z,11Z)); PC(20:5(5Z,8Z,10E,14Z,17Z)-OH(12)/20:3(8Z,11Z,14Z)); PC(20:5(5Z,8Z,10E,14Z,17Z)-OH(12)/20:4(5Z,8Z,11Z,14Z)); PC(20:5(5Z,8Z,10E,14Z,17Z)-OH(12)/20:4(8Z,11Z,14Z,17Z)); PC(20:5(5Z,8Z,10E,14Z,17Z)-OH(12)/20:5(5Z,8Z,11Z,14Z,17Z)); PC(20:5(5Z,8Z,10E,14Z,17Z)-OH(12)/22:0); PC(20:5(5Z,8Z,10E,14Z,17Z)-OH(12)/22:1(13Z)); PC(20:5(5Z,8Z,10E,14Z,17Z)-OH(12)/22:2(13Z,16Z)); PC(20:5(5Z,8Z,10E,14Z,17Z)-OH(12)/22:3(10Z,13Z,16Z)); PC(20:5(5Z,8Z,10E,14Z,17Z)-OH(12)/22:4(7Z,10Z,13Z,16Z)); PC(20:5(5Z,8Z,10E,14Z,17Z)-OH(12)/22:5(4Z,7Z,10Z,13Z,16Z)); PC(20:5(5Z,8Z,10E,14Z,17Z)-OH(12)/22:5(7Z,10Z,13Z,16Z,19Z)); PC(20:5(5Z,8Z,10E,14Z,17Z)-OH(12)/22:6(4Z,7Z,10Z,13Z,16Z,19Z)); PC(20:5(5Z,8Z,10E,14Z,17Z)-OH(12)/24:0); PC(20:5(5Z,8Z,10E,14Z,17Z)-OH(12)/24:1(15Z)); PC(20:5(5Z,8Z,10E,14Z,17Z)-OH(12)/2:0); PC(20:5(5Z,8Z,10E,14Z,17Z)-OH(12)/DiMe(11,3)); PC(20:5(5Z,8Z,10E,14Z,17Z)-OH(12)/DiMe(11,5)); PC(20:5(5Z,8Z,10E,14Z,17Z)-OH(12)/DiMe(13,5)); PC(20:5(5Z,8Z,10E,14Z,17Z)-OH(12)/DiMe(9,3)); PC(20:5(5Z,8Z,10E,14Z,17Z)-OH(12)/DiMe(9,5)); PC(20:5(5Z,8Z,10E,14Z,17Z)-OH(12)/P-16:0); PC(20:5(5Z,8Z,10E,14Z,17Z)-OH(12)/P-18:0); PC(20:5(5Z,8Z,10E,14Z,17Z)-OH(12)/P-18:1(11Z)); PC(20:5(5Z,8Z,10E,14Z,17Z)-OH(12)/P-18:1(9Z)); PC(20:5(5Z,8Z,11Z,14Z,16E)-OH(18)/14:0); PC(20:5(5Z,8Z,11Z,14Z,16E)-OH(18)/14:1(9Z)); PC(20:5(5Z,8Z,11Z,14Z,16E)-OH(18)/15:0); PC(20:5(5Z,8Z,11Z,14Z,16E)-OH(18)/16:0); PC(20:5(5Z,8Z,11Z,14Z,16E)-OH(18)/16:1(9Z)); PC(20:5(5Z,8Z,11Z,14Z,16E)-OH(18)/17:0); PC(20:5(5Z,8Z,11Z,14Z,16E)-OH(18)/18:0); PC(20:5(5Z,8Z,11Z,14Z,16E)-OH(18)/18:1(11Z)); PC(20:5(5Z,8Z,11Z,14Z,16E)-OH(18)/18:1(9Z)); PC(20:5(5Z,8Z,11Z,14Z,16E)-OH(18)/18:2(9Z,12Z)); PC(20:5(5Z,8Z,11Z,14Z,16E)-OH(18)/18:3(6Z,9Z,12Z)); PC(20:5(5Z,8Z,11Z,14Z,16E)-OH(18)/18:3(9Z,12Z,15Z)); PC(20:5(5Z,8Z,11Z,14Z,16E)-OH(18)/18:4(6Z,9Z,12Z,15Z)); PC(20:5(5Z,8Z,11Z,14Z,16E)-OH(18)/20:0); PC(20:5(5Z,8Z,11Z,14Z,16E)-OH(18)/20:1(11Z)); PC(20:5(5Z,8Z,11Z,14Z,16E)-OH(18)/20:2(11Z,14Z)); PC(20:5(5Z,8Z,11Z,14Z,16E)-OH(18)/20:3(5Z,8Z,11Z)); PC(20:5(5Z,8Z,11Z,14Z,16E)-OH(18)/20:3(8Z,11Z,14Z)); PC(20:5(5Z,8Z,11Z,14Z,16E)-OH(18)/20:4(5Z,8Z,11Z,14Z)); PC(20:5(5Z,8Z,11Z,14Z,16E)-OH(18)/20:4(8Z,11Z,14Z,17Z)); PC(20:5(5Z,8Z,11Z,14Z,16E)-OH(18)/20:5(5Z,8Z,11Z,14Z,17Z)); PC(20:5(5Z,8Z,11Z,14Z,16E)-OH(18)/22:0); PC(20:5(5Z,8Z,11Z,14Z,16E)-OH(18)/22:1(13Z)); PC(20:5(5Z,8Z,11Z,14Z,16E)-OH(18)/22:2(13Z,16Z)); PC(20:5(5Z,8Z,11Z,14Z,16E)-OH(18)/22:3(10Z,13Z,16Z)); PC(20:5(5Z,8Z,11Z,14Z,16E)-OH(18)/22:4(7Z,10Z,13Z,16Z)); PC(20:5(5Z,8Z,11Z,14Z,16E)-OH(18)/22:5(4Z,7Z,10Z,13Z,16Z)); PC(20:5(5Z,8Z,11Z,14Z,16E)-OH(18)/22:5(7Z,10Z,13Z,16Z,19Z)); PC(20:5(5Z,8Z,11Z,14Z,16E)-OH(18)/22:6(4Z,7Z,10Z,13Z,16Z,19Z)); PC(20:5(5Z,8Z,11Z,14Z,16E)-OH(18)/24:0); PC(20:5(5Z,8Z,11Z,14Z,16E)-OH(18)/24:1(15Z)); PC(20:5(5Z,8Z,11Z,14Z,16E)-OH(18)/2:0); PC(20:5(5Z,8Z,11Z,14Z,16E)-OH(18)/DiMe(11,3)); PC(20:5(5Z,8Z,11Z,14Z,16E)-OH(18)/DiMe(11,5)); PC(20:5(5Z,8Z,11Z,14Z,16E)-OH(18)/DiMe(13,5)); PC(20:5(5Z,8Z,11Z,14Z,16E)-OH(18)/DiMe(9,3)); PC(20:5(5Z,8Z,11Z,14Z,16E)-OH(18)/DiMe(9,5)); PC(20:5(5Z,8Z,11Z,14Z,16E)-OH(18)/P-16:0); PC(20:5(5Z,8Z,11Z,14Z,16E)-OH(18)/P-18:0); PC(20:5(5Z,8Z,11Z,14Z,16E)-OH(18)/P-18:1(11Z)); PC(20:5(5Z,8Z,11Z,14Z,16E)-OH(18)/P-18:1(9Z)); PC(20:5(5Z,8Z,11Z,14Z,16E)-OH(18R)/14:0); PC(20:5(5Z,8Z,11Z,14Z,16E)-OH(18R)/14:1(9Z)); PC(20:5(5Z,8Z,11Z,14Z,16E)-OH(18R)/15:0); PC(20:5(5Z,8Z,11Z,14Z,16E)-OH(18R)/16:0); PC(20:5(5Z,8Z,11Z,14Z,16E)-OH(18R)/16:1(9Z)); PC(20:5(5Z,8Z,11Z,14Z,16E)-OH(18R)/17:0); PC(20:5(5Z,8Z,11Z,14Z,16E)-OH(18R)/18:0); PC(20:5(5Z,8Z,11Z,14Z,16E)-OH(18R)/18:1(11Z)); PC(20:5(5Z,8Z,11Z,14Z,16E)-OH(18R)/18:1(9Z)); PC(20:5(5Z,8Z,11Z,14Z,16E)-OH(18R)/18:2(9Z,12Z)); PC(20:5(5Z,8Z,11Z,14Z,16E)-OH(18R)/18:3(6Z,9Z,12Z)); PC(20:5(5Z,8Z,11Z,14Z,16E)-OH(18R)/18:3(9Z,12Z,15Z)); PC(20:5(5Z,8Z,11Z,14Z,16E)-OH(18R)/18:4(6Z,9Z,12Z,15Z)); PC(20:5(5Z,8Z,11Z,14Z,16E)-OH(18R)/20:0); PC(20:5(5Z,8Z,11Z,14Z,16E)-OH(18R)/20:1(11Z)); PC(20:5(5Z,8Z,11Z,14Z,16E)-OH(18R)/20:2(11Z,14Z)); PC(20:5(5Z,8Z,11Z,14Z,16E)-OH(18R)/20:3(5Z,8Z,11Z)); PC(20:5(5Z,8Z,11Z,14Z,16E)-OH(18R)/20:3(8Z,11Z,14Z)); PC(20:5(5Z,8Z,11Z,14Z,16E)-OH(18R)/20:4(5Z,8Z,11Z,14Z)); PC(20:5(5Z,8Z,11Z,14Z,16E)-OH(18R)/20:4(8Z,11Z,14Z,17Z)); PC(20:5(5Z,8Z,11Z,14Z,16E)-OH(18R)/20:5(5Z,8Z,11Z,14Z,17Z)); PC(20:5(5Z,8Z,11Z,14Z,16E)-OH(18R)/22:0); PC(20:5(5Z,8Z,11Z,14Z,16E)-OH(18R)/22:1(13Z)); PC(20:5(5Z,8Z,11Z,14Z,16E)-OH(18R)/22:2(13Z,16Z)); PC(20:5(5Z,8Z,11Z,14Z,16E)-OH(18R)/22:3(10Z,13Z,16Z)); PC(20:5(5Z,8Z,11Z,14Z,16E)-OH(18R)/22:4(7Z,10Z,13Z,16Z)); PC(20:5(5Z,8Z,11Z,14Z,16E)-OH(18R)/22:5(4Z,7Z,10Z,13Z,16Z)); PC(20:5(5Z,8Z,11Z,14Z,16E)-OH(18R)/22:5(7Z,10Z,13Z,16Z,19Z)); PC(20:5(5Z,8Z,11Z,14Z,16E)-OH(18R)/22:6(4Z,7Z,10Z,13Z,16Z,19Z)); PC(20:5(5Z,8Z,11Z,14Z,16E)-OH(18R)/24:0); PC(20:5(5Z,8Z,11Z,14Z,16E)-OH(18R)/24:1(15Z)); PC(20:5(5Z,8Z,11Z,14Z,16E)-OH(18R)/2:0); PC(20:5(5Z,8Z,11Z,14Z,16E)-OH(18R)/DiMe(11,3)); PC(20:5(5Z,8Z,11Z,14Z,16E)-OH(18R)/DiMe(11,5)); PC(20:5(5Z,8Z,11Z,14Z,16E)-OH(18R)/DiMe(13,5)); PC(20:5(5Z,8Z,11Z,14Z,16E)-OH(18R)/DiMe(9,3)); PC(20:5(5Z,8Z,11Z,14Z,16E)-OH(18R)/DiMe(9,5)); PC(20:5(5Z,8Z,11Z,14Z,16E)-OH(18R)/P-16:0); PC(20:5(5Z,8Z,11Z,14Z,16E)-OH(18R)/P-18:0); PC(20:5(5Z,8Z,11Z,14Z,16E)-OH(18R)/P-18:1(11Z)); PC(20:5(5Z,8Z,11Z,14Z,16E)-OH(18R)/P-18:1(9Z)); PC(20:5(5Z,8Z,11Z,14Z,17Z)/18:1(12Z)-2OH(9,10)); PC(20:5(5Z,8Z,11Z,14Z,17Z)/18:1(12Z)-O(9S,10R)); PC(20:5(5Z,8Z,11Z,14Z,17Z)/18:1(9Z)-O(12,13)); PC(20:5(5Z,8Z,11Z,14Z,17Z)/18:2(10E,12Z)+=O(9)); PC(20:5(5Z,8Z,11Z,14Z,17Z)/18:2(9Z,11E)+=O(13)); PC(20:5(5Z,8Z,11Z,14Z,17Z)/18:3(10,12,15)-OH(9)); PC(20:5(5Z,8Z,11Z,14Z,17Z)/18:3(9,11,15)-OH(13)); PC(20:5(5Z,8Z,11Z,14Z,17Z)/20:3(5Z,11Z,14Z)-O(8,9)); PC(20:5(5Z,8Z,11Z,14Z,17Z)/20:3(5Z,8Z,11Z)-O(14R,15S)); PC(20:5(5Z,8Z,11Z,14Z,17Z)/20:3(5Z,8Z,14Z)-O(11S,12R)); PC(20:5(5Z,8Z,11Z,14Z,17Z)/20:3(6,8,11)-OH(5)); PC(20:5(5Z,8Z,11Z,14Z,17Z)/20:3(8Z,11Z,14Z)-2OH(5,6)); PC(20:5(5Z,8Z,11Z,14Z,17Z)/20:3(8Z,11Z,14Z)-O(5,6)); PC(20:5(5Z,8Z,11Z,14Z,17Z)/20:4(5E,8Z,12Z,14Z)-OH(11R)); PC(20:5(5Z,8Z,11Z,14Z,17Z)/20:4(5Z,7E,11Z,14Z)-OH(9)); PC(20:5(5Z,8Z,11Z,14Z,17Z)/20:4(5Z,8Z,10E,14Z)-OH(12S)); PC(20:5(5Z,8Z,11Z,14Z,17Z)/20:4(5Z,8Z,11Z,13E)+=O(15)); PC(20:5(5Z,8Z,11Z,14Z,17Z)/20:4(5Z,8Z,11Z,13E)-OH(15S)); PC(20:5(5Z,8Z,11Z,14Z,17Z)/20:4(5Z,8Z,11Z,14Z)-OH(16R)); PC(20:5(5Z,8Z,11Z,14Z,17Z)/20:4(5Z,8Z,11Z,14Z)-OH(17)); PC(20:5(5Z,8Z,11Z,14Z,17Z)/20:4(5Z,8Z,11Z,14Z)-OH(18R)); PC(20:5(5Z,8Z,11Z,14Z,17Z)/20:4(5Z,8Z,11Z,14Z)-OH(19S)); PC(20:5(5Z,8Z,11Z,14Z,17Z)/20:4(5Z,8Z,11Z,14Z)-OH(20)); PC(20:5(5Z,8Z,11Z,14Z,17Z)/20:4(6E,8Z,11Z,13E)-2OH(5S,15S)); PC(20:5(5Z,8Z,11Z,14Z,17Z)/20:4(6E,8Z,11Z,14Z)+=O(5)); PC(20:5(5Z,8Z,11Z,14Z,17Z)/20:4(6E,8Z,11Z,14Z)-OH(5S)); PC(20:5(5Z,8Z,11Z,14Z,17Z)/20:4(6Z,8E,10E,14Z)-2OH(5S,12R)); PC(20:5(5Z,8Z,11Z,14Z,17Z)/20:4(7E,9E,11Z,13E)-3OH(5S,6R,15S)); PC(20:5(5Z,8Z,11Z,14Z,17Z)/20:4(8Z,11Z,14Z,17Z)-2OH(5S,6R)); PC(20:5(5Z,8Z,11Z,14Z,17Z)/20:5(5Z,8Z,10E,14Z,17Z)-OH(12)); PC(20:5(5Z,8Z,11Z,14Z,17Z)/20:5(5Z,8Z,11Z,14Z,16E)-OH(18)); PC(20:5(5Z,8Z,11Z,14Z,17Z)/20:5(5Z,8Z,11Z,14Z,16E)-OH(18R)); PC(20:5(5Z,8Z,11Z,14Z,17Z)/20:5(6E,8Z,11Z,14Z,17Z)-OH(5)); PC(20:5(5Z,8Z,11Z,14Z,17Z)/20:5(7Z,9Z,11E,13E,17Z)-3OH(5,6,15)); PC(20:5(5Z,8Z,11Z,14Z,17Z)/22:5(4Z,7Z,10Z,13Z,19Z)-O(16,17)); PC(20:5(5Z,8Z,11Z,14Z,17Z)/22:6(4Z,7Z,10Z,12E,16Z,19Z)-OH(14)); PC(20:5(5Z,8Z,11Z,14Z,17Z)/22:6(4Z,7Z,10Z,13E,15E,19Z)-OH(17)); PC(20:5(5Z,8Z,11Z,14Z,17Z)/22:6(4Z,7Z,11E,13Z,15E,19Z)-2OH(10S,17)); PC(20:5(5Z,8Z,11Z,14Z,17Z)/22:6(4Z,8Z,10Z,13Z,16Z,19Z)-OH(7)); PC(20:5(5Z,8Z,11Z,14Z,17Z)/22:6(5Z,7Z,10Z,13Z,16Z,19Z)-OH(4)); PC(20:5(5Z,8Z,11Z,14Z,17Z)/22:6(5Z,8E,10Z,13Z,15E,19Z)-2OH(7S, 17S)); PC(20:5(5Z,8Z,11Z,14Z,17Z)/5-iso PGF2VI); PC(20:5(5Z,8Z,11Z,14Z,17Z)/6 keto-PGF1alpha); PC(20:5(5Z,8Z,11Z,14Z,17Z)/LTE4); PC(20:5(5Z,8Z,11Z,14Z,17Z)/PGD1); PC(20:5(5Z,8Z,11Z,14Z,17Z)/PGD2); PC(20:5(5Z,8Z,11Z,14Z,17Z)/PGE1); PC(20:5(5Z,8Z,11Z,14Z,17Z)/PGE2); PC(20:5(5Z,8Z,11Z,14Z,17Z)/PGF1alpha); PC(20:5(5Z,8Z,11Z,14Z,17Z)/PGF2alpha); PC(20:5(5Z,8Z,11Z,14Z,17Z)/PGJ2); PC(20:5(5Z,8Z,11Z,14Z,17Z)/TXB2); PC(20:5(6E,8Z,11Z,14Z,17Z)-OH(5)/14:0); PC(20:5(6E,8Z,11Z,14Z,17Z)-OH(5)/14:1(9Z)); PC(20:5(6E,8Z,11Z,14Z,17Z)-OH(5)/15:0); PC(20:5(6E,8Z,11Z,14Z,17Z)-OH(5)/16:0); PC(20:5(6E,8Z,11Z,14Z,17Z)-OH(5)/16:1(9Z)); PC(20:5(6E,8Z,11Z,14Z,17Z)-OH(5)/17:0); PC(20:5(6E,8Z,11Z,14Z,17Z)-OH(5)/18:0); PC(20:5(6E,8Z,11Z,14Z,17Z)-OH(5)/18:1(11Z)); PC(20:5(6E,8Z,11Z,14Z,17Z)-OH(5)/18:1(9Z)); PC(20:5(6E,8Z,11Z,14Z,17Z)-OH(5)/18:2(9Z,12Z)); PC(20:5(6E,8Z,11Z,14Z,17Z)-OH(5)/18:3(6Z,9Z,12Z)); PC(20:5(6E,8Z,11Z,14Z,17Z)-OH(5)/18:3(9Z,12Z,15Z)); PC(20:5(6E,8Z,11Z,14Z,17Z)-OH(5)/18:4(6Z,9Z,12Z,15Z)); PC(20:5(6E,8Z,11Z,14Z,17Z)-OH(5)/20:0); PC(20:5(6E,8Z,11Z,14Z,17Z)-OH(5)/20:1(11Z)); PC(20:5(6E,8Z,11Z,14Z,17Z)-OH(5)/20:2(11Z,14Z)); PC(20:5(6E,8Z,11Z,14Z,17Z)-OH(5)/20:3(5Z,8Z,11Z)); PC(20:5(6E,8Z,11Z,14Z,17Z)-OH(5)/20:3(8Z,11Z,14Z)); PC(20:5(6E,8Z,11Z,14Z,17Z)-OH(5)/20:4(5Z,8Z,11Z,14Z)); PC(20:5(6E,8Z,11Z,14Z,17Z)-OH(5)/20:4(8Z,11Z,14Z,17Z)); PC(20:5(6E,8Z,11Z,14Z,17Z)-OH(5)/20:5(5Z,8Z,11Z,14Z,17Z)); PC(20:5(6E,8Z,11Z,14Z,17Z)-OH(5)/22:0); PC(20:5(6E,8Z,11Z,14Z,17Z)-OH(5)/22:1(13Z)); PC(20:5(6E,8Z,11Z,14Z,17Z)-OH(5)/22:2(13Z,16Z)); PC(20:5(6E,8Z,11Z,14Z,17Z)-OH(5)/22:3(10Z,13Z,16Z)); PC(20:5(6E,8Z,11Z,14Z,17Z)-OH(5)/22:4(7Z,10Z,13Z,16Z)); PC(20:5(6E,8Z,11Z,14Z,17Z)-OH(5)/22:5(4Z,7Z,10Z,13Z,16Z)); PC(20:5(6E,8Z,11Z,14Z,17Z)-OH(5)/22:5(7Z,10Z,13Z,16Z,19Z)); PC(20:5(6E,8Z,11Z,14Z,17Z)-OH(5)/22:6(4Z,7Z,10Z,13Z,16Z,19Z)); PC(20:5(6E,8Z,11Z,14Z,17Z)-OH(5)/24:0); PC(20:5(6E,8Z,11Z,14Z,17Z)-OH(5)/24:1(15Z)); PC(20:5(6E,8Z,11Z,14Z,17Z)-OH(5)/2:0); PC(20:5(6E,8Z,11Z,14Z,17Z)-OH(5)/DiMe(11,3)); PC(20:5(6E,8Z,11Z,14Z,17Z)-OH(5)/DiMe(11,5)); PC(20:5(6E,8Z,11Z,14Z,17Z)-OH(5)/DiMe(13,5)); PC(20:5(6E,8Z,11Z,14Z,17Z)-OH(5)/DiMe(9,3)); PC(20:5(6E,8Z,11Z,14Z,17Z)-OH(5)/DiMe(9,5)); PC(20:5(6E,8Z,11Z,14Z,17Z)-OH(5)/P-16:0); PC(20:5(6E,8Z,11Z,14Z,17Z)-OH(5)/P-18:0); PC(20:5(6E,8Z,11Z,14Z,17Z)-OH(5)/P-18:1(11Z)); PC(20:5(6E,8Z,11Z,14Z,17Z)-OH(5)/P-18:1(9Z)); PC(20:5(7Z,9Z,11E,13E,17Z)-3OH(5,6,15)/14:0); PC(20:5(7Z,9Z,11E,13E,17Z)-3OH(5,6,15)/14:1(9Z)); PC(20:5(7Z,9Z,11E,13E,17Z)-3OH(5,6,15)/15:0); PC(20:5(7Z,9Z,11E,13E,17Z)-3OH(5,6,15)/16:0); PC(20:5(7Z,9Z,11E,13E,17Z)-3OH(5,6,15)/16:1(9Z)); PC(20:5(7Z,9Z,11E,13E,17Z)-3OH(5,6,15)/17:0); PC(20:5(7Z,9Z,11E,13E,17Z)-3OH(5,6,15)/18:0); PC(20:5(7Z,9Z,11E,13E,17Z)-3OH(5,6,15)/18:1(11Z)); PC(20:5(7Z,9Z,11E,13E,17Z)-3OH(5,6,15)/18:1(9Z)); PC(20:5(7Z,9Z,11E,13E,17Z)-3OH(5,6,15)/18:2(9Z,12Z)); PC(20:5(7Z,9Z,11E,13E,17Z)-3OH(5,6,15)/18:3(6Z,9Z,12Z)); PC(20:5(7Z,9Z,11E,13E,17Z)-3OH(5,6,15)/18:3(9Z,12Z,15Z)); PC(20:5(7Z,9Z,11E,13E,17Z)-3OH(5,6,15)/18:4(6Z,9Z,12Z,15Z)); PC(20:5(7Z,9Z,11E,13E,17Z)-3OH(5,6,15)/20:0); PC(20:5(7Z,9Z,11E,13E,17Z)-3OH(5,6,15)/20:1(11Z)); PC(20:5(7Z,9Z,11E,13E,17Z)-3OH(5,6,15)/20:2(11Z,14Z)); PC(20:5(7Z,9Z,11E,13E,17Z)-3OH(5,6,15)/20:3(5Z,8Z,11Z)); PC(20:5(7Z,9Z,11E,13E,17Z)-3OH(5,6,15)/20:3(8Z,11Z,14Z)); PC(20:5(7Z,9Z,11E,13E,17Z)-3OH(5,6,15)/20:4(5Z,8Z,11Z,14Z)); PC(20:5(7Z,9Z,11E,13E,17Z)-3OH(5,6,15)/20:4(8Z,11Z,14Z,17Z)); PC(20:5(7Z,9Z,11E,13E,17Z)-3OH(5,6,15)/20:5(5Z,8Z,11Z,14Z,17Z)); PC(20:5(7Z,9Z,11E,13E,17Z)-3OH(5,6,15)/22:0); PC(20:5(7Z,9Z,11E,13E,17Z)-3OH(5,6,15)/22:1(13Z)); PC(20:5(7Z,9Z,11E,13E,17Z)-3OH(5,6,15)/22:2(13Z,16Z)); PC(20:5(7Z,9Z,11E,13E,17Z)-3OH(5,6,15)/22:3(10Z,13Z,16Z)); PC(20:5(7Z,9Z,11E,13E,17Z)-3OH(5,6,15)/22:4(7Z,10Z,13Z,16Z)); PC(20:5(7Z,9Z,11E,13E,17Z)-3OH(5,6,15)/22:5(4Z,7Z,10Z,13Z,16Z)); PC(20:5(7Z,9Z,11E,13E,17Z)-3OH(5,6,15)/22:5(7Z,10Z,13Z,16Z,19Z))

Protein: Multidrug resistance protein 3 (gene ABCB4, UniProt P21439, HMDBP01901, locus 7q21.1); also called ATP-binding cassette sub-family B member 4, P-glycoprotein 3 (part 6 of 10)